4-methylcatechol degradation (ortho cleavage) in an organism or community that the file does not name
Subsystem of Andres (Talon-Jost/SynCom), a genome-scale metabolic model of an organism or community that the file does not name. It holds 20 reactions and 5 genes.

- 2-Chloro-5-oxo-2,5-dihydrofuran-2-acetate <-> H+ + 3-Chloro-cis,cis-muconate in the cytosol. 2-Chloro-2,5-dihydro-5-oxofuran-2-acetate lyase (decyclizing) (EC 5.5.1.7), encoded by gnl_DSMZ_unitig_0_quiver_consensus_4489584_4488469.
- 3-Chloro-cis,cis-muconate <-> 4-Carboxymethylenebut-2-en-4-olide + Cl- in the cytosol. rxn06910 (EC 5.5.1.7), encoded by gnl_DSMZ_unitig_0_quiver_consensus_4489584_4488469.
- Cl- + trans-2-Chlorodienelactone <-> 2,5-Dichloro-cis,cis-muconate in the cytosol. rxn03693 (EC 5.5.1.7), encoded by gnl_DSMZ_unitig_0_quiver_consensus_4489584_4488469.
- 2,3,5-Trichloro-cis,cis-muconate <-> Cl- + 2,5-Dichloro-carboxymethylenebut-2-en-4-olide in the cytosol. 2-chloro-2,5-dihydro-5-oxofuran-2-acetate lyase (EC 5.5.1.7), encoded by gnl_DSMZ_unitig_0_quiver_consensus_4489584_4488469.
- 2-Chloro-cis,cis-muconate <-> Cl- + trans-4-Carboxymethylenebut-2-en-4-olide in the cytosol. 2-chloro-2,5-dihydro-5-oxofuran-2-acetate lyase (decyclizing) (EC 5.5.1.7), encoded by gnl_DSMZ_unitig_0_quiver_consensus_4489584_4488469.
- Tetrachloro-cis,cis-muconate <-> Cl- + 2,3,5-Trichlorodienelactone in the cytosol. 2,3,5-trichlorodienelactone lyase (decyclizing) (EC 5.5.1.7), encoded by gnl_DSMZ_unitig_0_quiver_consensus_4489584_4488469.
- 3,5-Dichloro-2-methylmuconolactone <-> H+ + Cl- + 3-Chloro-2-methyldienelactone in the cytosol. chloromuconate cycloisomerase (EC 5.5.1.7), encoded by gnl_DSMZ_unitig_0_quiver_consensus_4489584_4488469.
- 3,5-Dichloro-2-methylmuconate <-> Cl- + 2-Chloro-5-methyl-cis-dienelactone in the cytosol. chloromuconate cycloisomerase (EC 5.5.1.7), encoded by gnl_DSMZ_unitig_0_quiver_consensus_4489584_4488469.
- Muconolactone <-> 3-oxoadipate-enol-lactone in the cytosol. 5-oxo-2,5-dihydrofuran-2-acetate delta3-delat2-isomerase (EC 5.3.3.4), no gene assigned.
- H2O + 3-oxoadipate-enol-lactone -> H+ + 3-Oxoadipate in the cytosol. 4-Carboxymethylbut-3-en-4-olide enol-lactonohydrolase (EC 3.1.1.24), encoded by gnl_DSMZ_unitig_0_quiver_consensus_1517593_1518330.
- Succinyl-CoA + 3-Oxoadipate <-> Succinate + 3-Oxoadipyl-CoA in the cytosol. Succinyl-CoA:3-oxoadipate CoA-transferase (EC 2.8.3.6), encoded by gnl_DSMZ_unitig_0_quiver_consensus_1511890_1512726 and gnl_DSMZ_unitig_0_quiver_consensus_2323139_2321790.
- CoA + 3-Oxoadipyl-CoA -> Acetyl-CoA + Succinyl-CoA in the cytosol. Succinyl-CoA:acetyl-CoA C-acyltransferase (EC 2.3.1.16), encoded by gnl_DSMZ_unitig_0_quiver_consensus_3199167_3200423.
- mucolactone <-> 3-oxoadipate-enol-lactone in the cytosol. mucolactone isomerase (EC 5.3.3.4), no gene assigned.
- (+)-Muconolactone <-> 3-oxoadipate-enol-lactone in the cytosol. (S)-5-oxo-2,5-dihydrofuran-2-acetate delta3-delat2-isomerase (EC 5.3.3.4), no gene assigned.
- 4-Methylmuconolactone <-> 3-Methylmuconolactone in the cytosol. 4-Carboxymethyl-4-methylbut-2-en-1,4-olide methylmutase (EC 5.4.99.14), no gene assigned.
- 3-Methylmuconolactone <-> 4-Methyl-3-oxoadipate-enol-lactone in the cytosol. 3-methyl-5-oxo-2,5-dihydrofuran-2-acetate delta3-delat2-isomerase (EC 5.3.3.4), no gene assigned.
- H2O + 4-Methyl-3-oxoadipate-enol-lactone -> H+ + 4-Methyl-3-oxoadipate in the cytosol. R09226 (EC 3.1.1.24), encoded by gnl_DSMZ_unitig_0_quiver_consensus_1517593_1518330.
- 4-Methylmuconolactone <-> H+ + 3-Methyl-cis,cis-muconate in the cytosol. 4-Methylmuconolactone lyase (decyclizing) (EC 5.5.1.1), encoded by gnl_DSMZ_unitig_0_quiver_consensus_4489584_4488469.
- H+ + 2-Fluoro-cis,cis-muconate -> 5-Fluoromuconolactone in the cytosol. 5-fluoromuconolactone lyase (decyclizing) (EC 5.5.1.7), encoded by gnl_DSMZ_unitig_0_quiver_consensus_4489584_4488469.
- H+ + 3,5-Dichloro-2-methylmuconate <-> 3,5-Dichloro-2-methylmuconolactone in the cytosol. chloromuconate chloromuconate (EC 5.5.1.7), encoded by gnl_DSMZ_unitig_0_quiver_consensus_4489584_4488469.

Genes: gnl_DSMZ_unitig_0_quiver_consensus_3199167_3200423, gnl_DSMZ_unitig_0_quiver_consensus_1511890_1512726, gnl_DSMZ_unitig_0_quiver_consensus_2323139_2321790, gnl_DSMZ_unitig_0_quiver_consensus_1517593_1518330, gnl_DSMZ_unitig_0_quiver_consensus_4489584_4488469